Bile acid metabolism in Campylobacter jejuni subsp jejuni P854
Subsystem of AGORA2 Campylobacter jejuni subsp jejuni P854, a genome-scale metabolic model of Campylobacter jejuni subsp jejuni P854, version 2.01. It holds 3 reactions and 1 gene.

1. 7alpha,12alpha-dihydroxy-3-oxochol-4-enoate hydro-lyase (DHOCEHL)
   7alpha,12alpha-Dihydroxy-3-oxochol-4-enoate <-> H2O + 12alpha-Hydroxy-3-oxochola-4,6-dienoate  (cytosol)
   Genes: WP_044261759.1

2. Glycodeoxycholate hydrolysis by bile salt hydrolase (EC 3.5.1.24), periplasmatic (GDCABSHepp)
   Glycodeoxycholic Acid + H2O -> deoxycholic acid + Glycine + H+  (periplasm)

3. Taurodeoxycholate hydrolysis by bile salt hydrolase (EC 3.5.1.24), periplasmatic (TDCABSHepp)
   H2O + Taurodeoxycholic acid -> deoxycholic acid + Taurine  (periplasm)